TuH1_transposed_filled_constrained (YahyaFarooqi/AntiGEM): Histidine metabolism
Organism: Bacillus subtilis subsp. subtilis str. 168
6 reactions and 6 genes.
The model file names no subsystems; reactions are grouped by the subsystem or pathway that their identifiers have in BiGG, VMH, KEGG or MetaCyc, so a group may be only a fragment of its pathway.

1. Histidinol-phosphatase, EC 3.1.3.15
   H2O + L-Histidinol phosphate => L-Histidinol + Phosphate  (cytosol)
   Genes: hisK [BSU29620]

2. Histidinol dehydrogenase, EC 1.1.1.23
   H2O + L-Histidinol + 2 NAD+ => 3 H+ + L-Histidine + 2 NADH  (cytosol)
   Genes: hisD [BSU34910]

3. 1-(5-phosphoribosyl)-5-[(5-phosphoribosylamino)methylideneamino)imidazole-4-carboxamide isomerase, EC 5.3.1.16
   1-(5-Phosphoribosyl)-5-[(5-phosphoribosylamino)methylideneamino]imidazole-4-carboxamide => 5-[(5-phospho-1-deoxyribulos-1-ylamino)methylideneamino]-1-(5-phosphoribosyl)imidazole-4-carboxamide  (cytosol)
   Genes: hisA [BSU34880]

4. Phosphoribosylpyrophosphate synthetase, EC 2.7.6.1
   ATP + Alpha-D-Ribose 5-phosphate => AMP + H+ + 5-Phospho-alpha-D-ribose 1-diphosphate  (cytosol)
   Genes: prs [BSU00510]

5. ATP phosphoribosyltransferase, EC 2.4.2.17
   ATP + 5-Phospho-alpha-D-ribose 1-diphosphate => Diphosphate + 1-(5-Phosphoribosyl)-ATP  (cytosol)
   Genes: hisG [BSU34920]

6. Phosphoribosyl-ATP pyrophosphatase, EC 3.6.1.31
   H2O + 1-(5-Phosphoribosyl)-ATP => H+ + Diphosphate + 1-(5-Phosphoribosyl)-AMP  (cytosol)
   Genes: hisIE [BSU34860]

Genes: hisG, hisD, hisK, hisIE, hisA, prs